AGORA2 Escherichia coli B41: Lipopolysaccharide biosynthesis
Organism: Escherichia coli B41
31 reactions and 32 genes.

reaction | equation | compartment | EC | gene rule | PMID
Glucosyltransferase IV, reversible | phosphate + Sucrose <-> D-Fructose + D-Glucose 1-phosphate | cytosol | 2.4.1.- | WP_000810500.1 | -
3-deoxy-D-manno-octulosonic-acid 8-phosphate synthease, reversible | D-Arabinose 5-phosphate + H2O + Phosphoenolpyruvate <-> 3-Deoxy-D-manno-octulosonate 8-phosphate + phosphate | cytosol | 2.5.1.55 | ECB41_RS19370 | -
3-deoxy-manno-octulosonate-8-phosphatase | H2O + 3-Deoxy-D-manno-octulosonate 8-phosphate -> 3-Deoxy-D-manno-2-octulosonate + phosphate | cytosol | 3.1.3.45 | ECB41_RS08615 | -
3-deoxy-manno-octulosonate cytidylyltransferase | CTP + 3-Deoxy-D-manno-2-octulosonate -> CMP-3-deoxy-D-manno-octulosonate + Diphosphate | cytosol | 2.7.7.38 | (WP_000011620.1 or ECB41_RS20690) or (ECB41_RS18520 or WP_000922446.1 or ECB41_RS06500) | -
3-deoxy-D-manno-octulosonic acid transferase | CMP-3-deoxy-D-manno-octulosonate + KDO-lipid IV(A) <-> CMP + H+ + KDO(2)-lipid IV(A) | cytosol | 2.4.99.13 | - | -
Endotoxin Synthesis (lauroyl transferase) | Dodecanoyl-ACP (n-C12:0ACP) + KDO(2)-lipid IV(A) -> acyl carrier protein + KDO(2)-lipid IV(A) with laurate | cytosol | 2.3.1.- | ECB41_RS13140 or ECB41_RS20040 or ECB41_RS15570 | -
Endotoxin Synthesis (myristoyl transferase) | KDO(2)-lipid IV(A) with laurate + Myristoyl-ACP (n-C14:0ACP) -> acyl carrier protein + KDO(2)-lipid (A) | cytosol | 2.3.1.- | - | -
heptosyltransferase I (LPS core synthesis) | ADP-L-glycero-D-manno-heptose + KDO(2)-lipid (A) -> ADP + H+ + heptosyl-kdo2-lipidA | cytosol | 2.4.1.- | ECB41_RS04645 | -
heptosyltransferase II (LPS core synthesis) | ADP-L-glycero-D-manno-heptose + heptosyl-kdo2-lipidA -> ADP + H+ + heptosyl-heptosyl-kdo2-lipidA | cytosol | 2.4.1.- | ECB41_RS04650 | -
LPS heptose kinase I (LPS core synthesis) | ATP + heptosyl-heptosyl-kdo2-lipidA -> ADP + H+ + phospho-heptosyl-heptosyl-kdo2-lipidA | cytosol | 2.7.1.166 | ECB41_RS04600 | -
heptosyltransferase III (LPS core synthesis) | ADP-L-glycero-D-manno-heptose + phospho-heptosyl-heptosyl-kdo2-lipidA -> ADP + H+ + heptosyl-phospho-heptosyl-heptosyl-kdo2-lipidA | cytosol | 2.4.1.- | ECB41_RS04590 | -
LPS heptose kinase II (LPS core synthesis) | ATP + heptosyl-phospho-heptosyl-heptosyl-kdo2-lipidA -> ADP + H+ + phospho-heptosyl-phospho-heptosyl-heptosyl-kdo2-lipidA | cytosol | 2.7.1.167 | ECB41_RS04625 | -
3-deoxy-D-manno-octulosonic acid transferase III (LPS core biosynthesis) | CMP-3-deoxy-D-manno-octulosonate + phospho-heptosyl-phospho-heptosyl-heptosyl-kdo2-lipidA -> CMP + H+ + kdo-phospho-heptosyl-phospho-heptosyl-heptosyl-kdo2-lipidA | cytosol | 2.4.99.12 | ECB41_RS04630 | -
rhamnosyltransferase I (LPS core biosynthesis) | dTDP-L-rhamnose + kdo-phospho-heptosyl-phospho-heptosyl-heptosyl-kdo2-lipidA -> dTDP + H+ + inner core oligosaccharide lipid A (E coli) | cytosol | 2.4.1.- | - | -
glucosyltransferase I (LPS core synthesis) | inner core oligosaccharide lipid A (E coli) + UDPglucose -> glucosyl-inner core oligosaccharide lipid A + H+ + UDP | cytosol | 2.4.1.- | ECB41_RS04595 | -
galactosyltransferase I (LPS core synthesis) | glucosyl-inner core oligosaccharide lipid A + UDPglucose -> galactosyl-glucosyl-inner core oligosaccharide lipid A + H+ + UDP | cytosol | 2.4.1.- | ECB41_RS04610 | -
glucosyltransferase II (LPS core synthesis) | galactosyl-glucosyl-inner core oligosaccharide lipid A + UDPglucose -> glucosyl-galactosyl-glucosyl-inner core oligosaccharide lipid A + H+ + UDP | cytosol | 2.4.1.- | ECB41_RS04605 | -
glucosyltransferase III (LPS core synthesis) | glucosyl-galactosyl-glucosyl-inner core oligosaccharide lipid A + UDPglucose -> glucosyl-glucosyl-galactosyl-glucosyl-inner core oligosaccharide lipid A + H+ + UDP | cytosol | 2.4.1.- | - | -
heptosyltransferase IV (LPS core synthesis) | ADP-L-glycero-D-manno-heptose + glucosyl-glucosyl-galactosyl-glucosyl-inner core oligosaccharide lipid A -> ADP + core oligosaccharide lipid A + H+ | cytosol | 2.4.1.56 | ECB41_RS04635 | -
3-deoxy-D-manno-octulosonic acid transferase | CMP-3-deoxy-D-manno-octulosonate + 2,3,23-Tetrakis(beta-hydroxymyristoyl)-D-glucosaminyl-1,6-beta-D-glucosamine 1,4-bisphosphate -> CMP + H+ + KDO-lipid IV(A) | cytosol | 2.4.99.12 | - | -
sedoheptulose 7-phosphate isomerase (reversible) | Sedoheptulose 7-phosphate <-> D-Glycero-D-manno-heptose 7-phosphate | cytosol | 5.3.1.- | - | -
D-glycero-D-manno-heptose 7-phosphate kinase | ATP + D-Glycero-D-manno-heptose 7-phosphate -> ADP + D-Glycero-D-manno-heptose 1,7-bisphosphate + H+ | cytosol | 2.7.1.167, 2.7.7.70 | - | -
D-glycero-D-manno-heptose 1,7-bisphosphate phosphatase | D-Glycero-D-manno-heptose 1,7-bisphosphate + H2O -> D-Glycero-D-manno-heptose 1-phosphate + phosphate | cytosol | 3.1.3.82, 3.1.3.83 | ECB41_RS06370 | -
D-glycero-D-manno-hepose 1-phosphate adenyltransferase | ATP + D-Glycero-D-manno-heptose 1-phosphate + H+ -> ADP-D-glycero-D-manno-heptose + Diphosphate | cytosol | 2.7.1.167, 2.7.7.70 | - | -
ADP-D-glycero-D-manno-heptose epimerase | ADP-D-glycero-D-manno-heptose -> ADP-L-glycero-D-manno-heptose | cytosol | 5.1.3.20 | ECB41_RS04655 or WP_001300022.1 | -
dTDP-4-dehydrorhamnose reductase, reversible | dTDP-4-dehydro-6-deoxy-L-mannose(2-) + H+ + NADPH <-> dTDP-L-rhamnose + NADP+ | cytosol | 1.1.1.133 | - | -
UDP-3-O-acetylglucosamine deacetylase | H2O + UDP-3-O-(3-hydroxytetradecanoyl)-N-acetylglucosamine -> Acetate + UDP-3-O-(3-hydroxytetradecanoyl)-D-glucosamine | cytosol | 3.5.1.108 | WP_000595482.1 or ECB41_RS00245 | -
UDP-3-O-(3-hydroxymyristoyl)glucosamine acyltransferase | (R)-3-Hydroxytetradecanoyl-[acyl-carrier protein] + UDP-3-O-(3-hydroxytetradecanoyl)-D-glucosamine -> acyl carrier protein + H+ + UDP-2,3-bis(3-hydroxytetradecanoyl)glucosamine | cytosol | 2.3.1.191 | ECB41_RS06480 | -
Lipid A disaccaride synthase | 2,3-Bis(3-hydroxytetradecanoyl)-beta-D-glucosaminyl 1-phosphate + UDP-2,3-bis(3-hydroxytetradecanoyl)glucosamine -> H+ + Lipid A Disaccharide + UDP | cytosol | 2.4.1.182 | WP_000139654.1 or ECB41_RS06465 | -
Tetraacyldisaccharide 4kinase | ATP + Lipid A Disaccharide -> ADP + H+ + 2,3,23-Tetrakis(beta-hydroxymyristoyl)-D-glucosaminyl-1,6-beta-D-glucosamine 1,4-bisphosphate | cytosol | 2.7.1.130 | ECB41_RS20705 or WP_000570539.1 | -
UDP-sugar hydrolase | H2O + UDP-2,3-bis(3-hydroxytetradecanoyl)glucosamine -> 2 H+ + 2,3-Bis(3-hydroxytetradecanoyl)-beta-D-glucosaminyl 1-phosphate + UMP | cytosol | 3.6.1.45 | ECB41_RS22965 | -